One subsystem of V (opencobra/cobratoolbox), a genome-scale metabolic model of Homo sapiens: 19 reactions and 14 genes.

1. NAD nucleosidase, EC 3.2.2.5, 3.2.2.6, 3.5.1.-
   H2O + Nicotinamide adenine dinucleotide -> ADPribose + H+ + Nicotinamide  (cytosol)

2. NMN synthetase, EC 2.4.2.12
   H+ + Nicotinamide + 5-Phospho-alpha-D-ribose 1-diphosphate -> NMN + Diphosphate  (cytosol)

3. nicotinamide-nucleotide adenylyltransferase
   ATP + H+ + NMN <-> Nicotinamide adenine dinucleotide + Diphosphate  (cytosol)
   Genes: (NMNAT3) or (NMNAT2) or (NMNAT2)

4. Nicotinamide N-methyltransferase, EC 2.1.1.1
   S-Adenosyl-L-methionine + Nicotinamide -> 1-Methylnicotinamide + S-Adenosyl-L-homocysteine  (cytosol)
   Genes: NNMT

5. purine-nucleoside phosphorylase, EC 2.4.2, 2.4.2.1
   Phosphate + N-Ribosylnicotinamide <-> H+ + Nicotinamide + alpha-D-Ribose 1-phosphate  (cytosol)
   Genes: PNP

6. nucleotide phosphatase, EC 2.4.2.1
   H+ + Nicotinate + alpha-D-Ribose 1-phosphate -> Nicotinate D-ribonucleoside + Phosphate  (cytosol)
   Genes: PNP

7. Nicotinate D-ribonucleotide synthase (ATP), EC 2.7.1.173
   ATP + Nicotinate D-ribonucleoside -> ADP + H+ + Nicotinate D-ribonucleotide  (cytosol)

8. nicotinate-nucleotide adenylyltransferase
   ATP + H+ + Nicotinate D-ribonucleotide -> Deamino-NAD+ + Diphosphate  (cytosol)
   Genes: (ENPP1) or (ENPP3) or (ENPP2)

9. Deaminido NAD diphosphatase, EC 3.6.1.22, 3.6.1.9
   Deamino-NAD+ + H2O -> AMP + 2 H+ + Nicotinate D-ribonucleotide  (cytosol)
   Genes: (ENPP1) or (ENPP3) or (ENPP2)

10. nicotinate-nucleotide adenylyltransferase, EC 2.7.7.1, 2.7.7.18
   ATP + H+ + Nicotinate D-ribonucleotide <-> Deamino-NAD+ + Diphosphate  (cytosol)
   Genes: (NMNAT3) or (NMNAT2) or (NMNAT2)

11. NAD synthase (glutamine-hydrolysing), EC 6.3.5.1
   ATP + Deamino-NAD+ + L-Glutamine + H2O -> AMP + L-Glutamate + H+ + Nicotinamide adenine dinucleotide + Diphosphate  (cytosol)
   Genes: NADSYN1

12. 5'-nucleotidase, EC 3.1.3.-, 3.1.3.5
   H2O + Nicotinate D-ribonucleotide -> Nicotinate D-ribonucleoside + Phosphate  (cytosol)
   Genes: NT5C2

13. NAD nucleosidase,extracellular, EC 3.2.2.5, 3.2.2.6, 3.5.1.-
   H2O + Nicotinamide adenine dinucleotide -> ADPribose + H+ + Nicotinamide  (extracellular space)
   Genes: CD38

14. NADP nucleosidase,extracellular, EC 3.2.2.6
   H2O + Nicotinamide adenine dinucleotide phosphate -> ADPribose 2'-phosphate + H+ + Nicotinamide  (extracellular space)
   Genes: CD38

15. nicotinamide-nucleotide adenylyltransferase, EC 2.7.7.1, 2.7.7.18
   ATP + H+ + NMN -> Nicotinamide adenine dinucleotide + Diphosphate  (nucleus)
   Genes: NMNAT1

16. nicotinate-nucleotide adenylyltransferase, EC 2.7.7.1, 2.7.7.18
   ATP + H+ + Nicotinate D-ribonucleotide -> Deamino-NAD+ + Diphosphate  (nucleus)
   Genes: NMNAT1

17. nicotinate-nucleotide diphosphorylase (carboxylating), EC 2.4.2.19
   2 H+ + 5-Phospho-alpha-D-ribose 1-diphosphate + Quinolinate -> CO2 + Nicotinate D-ribonucleotide + Diphosphate  (cytosol)
   Genes: QPRT

18. ribosylnicotinamide kinase, EC 2.7.1.22
   ATP + N-Ribosylnicotinamide -> ADP + H+ + NMN  (cytosol)
   Genes: NMRK1

19. NAD(P) transhydrogenase, EC 1.6.1.2, 1.6.1.5
   H+ [cytosol] + Nicotinamide adenine dinucleotide - reduced [mitochondrion] + Nicotinamide adenine dinucleotide phosphate [mitochondrion] <-> H+ [mitochondrion] + Nicotinamide adenine dinucleotide [mitochondrion] + Nicotinamide adenine dinucleotide phosphate - reduced [mitochondrion]
   Genes: (NNT) or (NNT)

Subsystem: NAD Metabolism